# Two-component system - Pseudomonas aeruginosa PAO1-VE2
KEGG pathway paei02020
Organism: Pseudomonas aeruginosa PAO1-VE2 (Prokaryotes > Bacteria > other Gammaproteobacteria > Pseudomonas)
The steps and any description are KEGG's general ones. This genome's genes are matched to them by orthology.
Class: Environmental Information Processing > Signal transduction

Two-component signal transduction systems enable bacteria to sense, respond, and adapt to changes in their environment or in their intracellular state. Each two-component system consists of a sensor protein-histidine kinase (HK) and a response regulator (RR). In the prototypical two-component pathway, the sensor HK phosphorylates its own conserved His residue in response to a signal(s) in the environment. Subsequently, the phosphoryl group of HK is transferred onto a specific Asp residue on the RR. The activated RR can then effect changes in cellular physiology, often by regulating gene expression. Two-component pathways thus often enable cells to sense and respond to stimuli by inducing changes in transcription.

## Interactions and regulation (reference wiring, genes placed by orthology)
* Key: -> activation, -| inhibition, => induced expression, =| repressed expression, --- binding, -+- dissociation, ..> indirect effect, -/- lost interaction, ... state change.
* Orthophosphate is linked to phoR (relation type not given)
* phoR -> phoB (phosphorylation)
* phoB => phoA
* Nitrate/Nitrite is linked to N296_4004 [narX] (relation type not given)
* N296_4004 [narX] -> N296_2449 [narL]/N296_4005 [narL] (phosphorylation)
* N296_2449 [narL]/N296_4005 [narL] => N296_4001 [narG]; narH; narJ; narI
* Magnesium cation is linked to N296_1218 [phoQ] (relation type not given)
* N296_1218 [phoQ] -> phoP (phosphorylation)
* phoP => N296_2166 [pagO]; N296_195 [phoN]
* Polymyxin B is linked to N296_1218 [phoQ] (relation type not given)
* Potassium cation is linked to N296_5377 [envZ] (relation type not given)
* N296_5377 [envZ] -> N296_5378 [ompR] (phosphorylation)
* N296_1196 [rstB] -> N296_1195 [rstA] (phosphorylation)
* creC -> N296_474 [creB] (phosphorylation)
* N296_3316 [cpxR] => N296_792 [degP]
* csrA => N296_960 [barA]
* N296_960 [barA] -> N296_2665 [uvrY] (phosphorylation)
* Copper is linked to N296_1479 [cusS] group (N296_1479 [cusS], N296_2595 [cusS], N296_2910 [cusS], N296_5057 [cusS]) (relation type not given)
* N296_1479 [cusS] group -> copR group (copR, N296_1478 [cusR], N296_2594 [cusR], N296_5055 [cusR]) (phosphorylation)
* bvgS/N296_2661 [evgS] -> bvgA (phosphorylation)
* L-Noradrenaline/L-Adrenaline -> N296_2551 [qseC]/N296_4942 [qseC]
* N296_2551 [qseC]/N296_4942 [qseC] -> N296_2550 [qseB]/N296_4941 [qseB] (phosphorylation)
* N296_2550 [qseB]/N296_4941 [qseB] => fliC; N296_1496 [fliA]; motA/N296_1501 [motA]
* Potassium cation -> kdpD
* kdpD -> N296_1682 [kdpE] (phosphorylation)
* N296_1682 [kdpE] => kdpA; kdpB; kdpC; kdpF
* N296_782 [tctE] -> N296_781 [tctD] (phosphorylation)
* N296_781 [tctD] => N296_2280 [tctA]/N296_777 [tctA]; N296_2281 [tctB]/N296_778 [tctB]; N296_2282 [tctC]/N296_779 [tctC]
* N296_4434 [pprA] -> N296_4437 [pprB] (phosphorylation)
* N296_4437 [pprB] => N296_4803 [cupE] group (N296_4803 [cupE], N296_4804 [cupE], N296_4805 [cupE], N296_4808 [cupE], N296_4806 [fimC], N296_1027 [fimD], N296_2196 [fimD], N296_4214 [fimD], N296_4807 [fimD]); N296_4447 [flp]; cpaB group (cpaB, N296_4445 [cpaC], N296_4444 [cpaE], N296_4443 [cpaF], N296_4442 [tadB], N296_4441 [tadC], N296_4440 [tadD], N296_4438 [tadG])
* Nitrogen is linked to N296_5297 [glnL] (relation type not given)
* N296_5297 [glnL] -> ntrC (phosphorylation)
* ntrC => glnA group (glnA, N296_1610 [glnA], N296_2104 [glnA], N296_302 [glnA], N296_304 [glnA], N296_3475 [glnA], N296_5695 [glnA], N296_5709 [glnA])
* Succinate/(S)-Malate/L-Aspartate is linked to N296_5342 [dctB]/N296_5699 [dctB] (relation type not given)
* N296_5342 [dctB]/N296_5699 [dctB] -> N296_5343 [dctD]/N296_5698 [dctD] (phosphorylation)
* N296_5343 [dctD]/N296_5698 [dctD] => dctA/N296_125 [dctA]
* N296_4696 [pilS] -> the complex of N296_4697 [pilR] + rpoN (phosphorylation)
* kinB -> algB (phosphorylation)
* algB => algD
* L-Noradrenaline/L-Adrenaline is linked to N296_2551 [qseC]/N296_4942 [qseC] (relation type not given)
* the complex of N296_422 [pilJ] + N296_424 [chpA] + N296_421 [pilI] -> N296_419 [pilG]; N296_420 [pilH] (phosphorylation)
* the complex of N296_183 [cheA] + bdlA group (bdlA, N296_1605 [aer], N296_1290 [mcp], N296_1653 [mcp], N296_1693 [mcp], N296_181 [mcp], N296_185 [mcp], N296_1992 [mcp], N296_2636 [mcp], N296_2650 [mcp], N296_2732 [mcp], N296_2734 [mcp], N296_3023 [mcp], N296_4430 [mcp], N296_4448 [mcp], N296_4450 [mcp], N296_4451 [mcp], N296_4666 [mcp], N296_4786 [mcp], N296_5014 [mcp], N296_5085 [mcp], N296_5245 [mcp]) + N296_1504 [cheW]/N296_1505 [cheW]/N296_182 [cheW] -> cheY/N296_184 [cheY]; cheB1/cheB2; N296_3468 [cheV] (phosphorylation)
* cheB1/cheB2 -| bdlA group (demethylation)
* N296_180 [cheR]/N296_3467 [cheR] -> bdlA group (methylation)
* Colistin (INN)/Polymyxin B (INN) is linked to N296_1852 [parS] (relation type not given)
* N296_1852 [parS] -> N296_1853 [parR] (phosphorylation)
* N296_1853 [parR] =| oprD
* N296_1853 [parR] => N296_2083 [mexX]; N296_2082 [mexY]
* the complex of N296_3832 [wspA] + N296_3831 [wspB]/N296_3829 [wspD] + N296_3828 [wspE] -> N296_3826 [wspR]; N296_3827 [wspF] (phosphorylation)
* N296_3827 [wspF] -| N296_3832 [wspA] (demethylation)
* N296_3826 [wspR] is linked to 3',5'-Cyclic diGMP (relation type not given)
* N296_424 [chpA] -> N296_425 [chpB] (phosphorylation)
* N296_425 [chpB] -| N296_422 [pilJ] (demethylation)
* N296_423 [pilK] -> N296_422 [pilJ] (methylation)
* Fe-enterobactin is linked to pfeS (relation type not given)
* pfeS -> N296_2768 [pfeR]/N296_961 [pfeR] (phosphorylation)
* N296_2768 [pfeR]/N296_961 [pfeR] => N296_2770 [fepA]/N296_963 [fepA]
* N296_3830 [wspC] -> N296_3832 [wspA] (methylation)
* N296_5442 [algZ] -> N296_5441 [algR] (phosphorylation)
* N296_5441 [algR] => algD
* N296_1134 [flrA] => N296_1135 [flrB]
* N296_1135 [flrB] -> N296_1136 [flrC] (phosphorylation)
* rpoN => N296_1135 [flrB]
* rpoN => N296_1376 [aauS]
* N296_1376 [aauS] -> N296_1375 [aauR] (phosphorylation)
* N296_1375 [aauR] => ansB; N296_1379 [gltL]; N296_1380 [gltK]; N296_1381 [gltJ]; N296_1382 [gltI]
* L-Glutamate is linked to N296_1376 [aauS] (relation type not given)
* N296_4640 [regB] -> N296_4639 [regA] (phosphorylation)
* N296_4639 [regA] => nirM; petA; N296_4575 [CYTB]; N296_4574 [CYC1]; ccoN; ccoO; N296_1595 [ccoQ]/N296_1599 [ccoQ]; ccoP; N296_4059 [cydA]; cydB
* N296_2926 [sagS] -> N296_3464 [hptB] (phosphorylation)
* N296_3464 [hptB] -> N296_3465 [hsbR] (phosphorylation)
* N296_3465 [hsbR] -| N296_3466 [hsbA] (phosphorylation)
* N296_3466 [hsbA] -| flgM
* flgM -| N296_1496 [fliA]
* N296_1656 [two-component system, sensor histidine kinase] -> N296_3464 [hptB] (phosphorylation)
* N296_2038 [two-component system, sensor histidine kinase] -> N296_3464 [hptB] (phosphorylation)

## Genes
* phoR (N296_5541): phosphate regulon sensor kinase PhoR [K07636; EC 2.7.13.3]
* phoB (N296_5540): phosphate regulon transcriptional regulatory protein PhoB [K07657]
* phoA (N296_3412): alkaline phosphatase H [K01077; EC 3.1.3.1]
* N296_4039: phoD-like phosphatase family protein [K01113; EC 3.1.3.1]
* N296_2620: PBP superfamily domain protein [K02040]
* pstS (N296_5549): alkaline phosphatase L [K02040]
* N296_1218: his Kinase A domain protein [K07637; EC 2.7.13.3]
* phoP (N296_1217): virulence transcriptional regulatory protein phoP [K07660]
* N296_2166: eamA-like transporter family protein [K07790]
* N296_195: PAP2 superfamily protein [K09474; EC 3.1.3.2]
* N296_5377: HAMP domain protein [K07638; EC 2.7.13.3]
* N296_5378: hypothetical protein [K07659]
* N296_3316: hypothetical protein [K07662]
* N296_1196: HAMP domain protein [K07639; EC 2.7.13.3]
* N296_1195: hypothetical protein [K07661]
* N296_792: peptidase Do family protein [K04771; EC 3.4.21.107]
* creC (N296_475): sensor protein CreC [K07641; EC 2.7.13.3]
* N296_474: hypothetical protein [K07663]
* N296_2600: efflux transporter, RND family, MFP subunit [K07799]
* N296_2599: acrB/AcrD/AcrF family protein [K07788]
* mdtC (N296_2598): multidrug resistance protein MdtC [K07789]
* N296_3675: aminotransferase class I and II family protein [K07806; EC 2.6.1.87]
* N296_1479: heavy metal sensor kinase family protein [K07644; EC 2.7.13.3]
* N296_2595: heavy metal sensor kinase family protein [K07644; EC 2.7.13.3]
* N296_2910: heavy metal sensor kinase family protein [K07644; EC 2.7.13.3]
* N296_5057: heavy metal sensor kinase family protein [K07644; EC 2.7.13.3]
* N296_1478: response regulator [K07665]
* N296_2594: response regulator [K07665]
* copR (N296_2909): transcriptional activator protein CopR [K07665]
* N296_5055: response regulator [K07665]
* N296_2551: HAMP domain protein [K07645; EC 2.7.13.3]
* N296_4942: his Kinase A domain protein [K07645; EC 2.7.13.3]
* N296_2550: hypothetical protein [K07666]
* N296_4941: response regulator [K07666]
* fliC (N296_1129): B-type flagellin [K02406]
* N296_1496: RNA polymerase sigma factor, FliA/WhiG family protein [K02405]
* N296_1501: motA/TolQ/ExbB proton channel family protein [K02556]
* motA (N296_5126): flagellar motor stator protein MotA [K02556]
* kdpD (N296_1681): sensor protein KdpD [K07646; EC 2.7.13.3]
* N296_1682: hypothetical protein [K07667]
* kdpA (N296_1678): K+-transporting ATPase, A subunit [K01546]
* kdpB (N296_1679): K+-transporting ATPase, B subunit [K01547; EC 7.2.2.6]
* kdpC (N296_1680): K+-transporting ATPase, C subunit [K01548]
* kdpF (N296_1677): K+-transporting ATPase, F subunit [K01545]
* N296_782: HAMP domain protein [K07649; EC 2.7.13.3]
* N296_781: response regulator [K07774]
* N296_2280: tripartite tricarboxylate transporter TctA family protein [K07793]
* N296_777: tripartite tricarboxylate transporter TctA family protein [K07793]
* N296_2281: tripartite tricarboxylate transporter TctB family protein [K07794]
* N296_778: tripartite tricarboxylate transporter TctB family protein [K07794]
* N296_2282: tripartite tricarboxylate transporter receptor family protein [K07795]
* N296_779: tripartite tricarboxylate transporter receptor family protein [K07795]
* N296_118: cytochrome oxidase assembly family protein [K02259; EC 1.17.99.9]
* dnaA (N296_1): chromosomal replication initiator protein DnaA [K02313]
* N296_951: hypothetical protein [K14205; EC 2.3.2.3]
* N296_1852: HAMP domain protein [K18072; EC 2.7.13.3]
* N296_1853: hypothetical protein [K18073]
* oprD (N296_194): porin D [K18093; EC 3.4.21.-]
* oprD (N296_2782): porin D [K18093; EC 3.4.21.-]
* oprD (N296_992): porin D [K18093; EC 3.4.21.-]
* N296_2083: efflux transporter, RND family, MFP subunit [K18094]
* N296_2082: : RND transporter, hydrophobe/amphiphile efflux-1 family protein [K18095]
* N296_3907: D-ala-D-ala dipeptidase family protein [K08641; EC 3.4.13.22]
* N296_774: vanW like family protein [K18346]
* pfeS (N296_2769): sensor protein pfeS [K19609; EC 2.7.13.3]
* pfeS (N296_962): sensor protein pfeS [K19609; EC 2.7.13.3]
* N296_2768: hypothetical protein [K19610]
* N296_961: hypothetical protein [K19610]
* N296_2770: TonB-dependent siderophore receptor family protein [K19611]
* N296_963: TonB-dependent siderophore receptor family protein [K19611]
* N296_3594: malic enzyme, NAD binding domain protein [K00027; EC 1.1.1.38]
* N296_5442: histidine kinase family protein [K08082; EC 2.7.13.3]
* N296_5441: response regulator [K08083]
* algD (N296_3663): GDP-mannose 6-dehydrogenase [K00066; EC 1.1.1.132]
* N296_4004: HAMP domain protein [K07673; EC 2.7.13.3]
* N296_2449: bacterial regulatory s, luxR family protein [K07684]
* N296_4005: bacterial regulatory s, luxR family protein [K07684]
* N296_4001: nitrate reductase, alpha subunit [K00370; EC 1.7.5.1, 1.7.99.-]
* narH (N296_4000): nitrate reductase, beta subunit [K00371; EC 1.7.5.1, 1.7.99.-]
* narI (N296_3998): respiratory nitrate reductase, gamma subunit [K00374; EC 1.7.5.1, 1.7.99.-]
* narJ (N296_3999): nitrate reductase molybdenum cofactor assembly chaperone [K00373]
* N296_3002: bacterial regulatory s, luxR family protein [K07687]
* N296_3838: bacterial regulatory s, luxR family protein [K07687]
* N296_4210: bacterial regulatory s, luxR family protein [K07687]
* N296_960: HAMP domain protein [K07678; EC 2.7.13.3]
* N296_2665: bacterial regulatory s, luxR family protein [K07689]
* csrA (N296_933): carbon storage regulator [K03563]
* N296_2661: his Kinase A domain protein [K07679; EC 2.7.13.3]
* bvgS (N296_4075): virulence sensor protein BvgS [K07679; EC 2.7.13.3]
* bvgA (N296_3152): virulence factors putative positive transcription regulator BvgA [K07690]
* bvgA (N296_35): virulence factors putative positive transcription regulator BvgA [K07690]
* bvgA (N296_4077): virulence factors putative positive transcription regulator BvgA [K07690]
* N296_4434: sensory box protein [K27076; EC 2.7.13.3]
* N296_4437: bacterial regulatory s, luxR family protein [K27077]
* N296_4803: fimbrial family protein [K27078]
* N296_4804: spore Coat Protein U domain protein [K27078]
* N296_4805: spore Coat Protein U domain protein [K27078]
* N296_4808: spore Coat Protein U domain protein [K27078]
* N296_4806: hypothetical protein [K07346]
* N296_1027: hypothetical protein [K07347]
* N296_2196: hypothetical protein [K07347]
* N296_4214: hypothetical protein [K07347]
* N296_4807: outer membrane usher family protein [K07347]
* N296_4447: flp/Fap pilin component family protein [K02651]
* cpaB (N296_4446): Flp pilus assembly protein CpaB [K02279]
* N296_4445: bacterial type II and III secretion system family protein [K02280]
* N296_4444: response regulator [K02282]
* N296_4443: type II/IV secretion system family protein [K02283; EC 7.4.2.8]
* N296_4442: type II secretion system (T2SS), F family protein [K12510]
* N296_4441: type II secretion system (T2SS), F family protein [K12511]
* N296_4440: tetratricopeptide repeat family protein [K27079]
* N296_4438: tad-like Flp pilus-assembly family protein [K27080]
* glnD (N296_3782): protein-P-II uridylyltransferase [K00990; EC 2.7.7.59]
* N296_5297: PAS fold family protein [K07708; EC 2.7.13.3]
* ntrC (N296_5298): nitrogen regulation protein NR [K07712]
* N296_1610: glutamine synthetase, catalytic domain protein [K01915; EC 6.3.1.2]
* N296_2104: glutamine synthetase, catalytic domain protein [K01915; EC 6.3.1.2]
* N296_302: glutamine synthetase, catalytic domain protein [K01915; EC 6.3.1.2]
* N296_304: glutamine synthetase, catalytic domain protein [K01915; EC 6.3.1.2]
* N296_3475: glutamine synthetase, catalytic domain protein [K01915; EC 6.3.1.2]
* glnA (N296_5292): glutamine synthetase, type I [K01915; EC 6.3.1.2]
* N296_5695: glutamine synthetase, catalytic domain protein [K01915; EC 6.3.1.2]
* N296_5709: glutamine synthetase, catalytic domain protein [K01915; EC 6.3.1.2]
* N296_4890: AAA domain family protein [K07713]
* N296_2065: short chain fatty acid transporter family protein [K02106]
* N296_1784: acetyl-CoA C-acetyltransferase family protein [K00626; EC 2.3.1.9]
* N296_2064: acetyl-CoA C-acetyltransferase family protein [K00626; EC 2.3.1.9]
* N296_2626: acetyl-CoA C-acetyltransferase family protein [K00626; EC 2.3.1.9]
* N296_4054: acetyl-CoA C-acetyltransferase family protein [K00626; EC 2.3.1.9]
* N296_4951: acetyl-CoA C-acetyltransferase family protein [K00626; EC 2.3.1.9]
* N296_5342: his Kinase A domain protein [K10125; EC 2.7.13.3]
* N296_5699: his Kinase A domain protein [K10125; EC 2.7.13.3]
* N296_5343: AAA domain family protein [K10126]
* N296_5698: AAA domain family protein [K10126]
* dctA (N296_1221): aerobic C4-dicarboxylate transport protein [K11103]
* N296_125: dicarboxylate symporter family protein [K11103]
* N296_4696: his Kinase A domain protein [K02668; EC 2.7.13.3]
* N296_4697: bacterial regulatory, Fis family protein [K02667]
* rpoN (N296_4608): RNA polymerase sigma-54 factor [K03092]
* kinB (N296_5671): alginate biosynthesis sensor protein kinB [K11383; EC 2.7.13.3]
* algB (N296_5670): alginate biosynthesis transcriptional regulatory protein AlgB [K11384]
* N296_180: cheR methyltransferase, all-alpha domain protein [K00575; EC 2.1.1.80]
* N296_3467: methyltransferase domain protein [K00575; EC 2.1.1.80]
* N296_1290: methyl-accepting chemotaxis (MCP) signaling domain protein [K03406]
* bdlA (N296_1464): biofilm dispersion protein BdlA [K03406]
* N296_1653: methyl-accepting chemotaxis (MCP) signaling domain protein [K03406]
* N296_1693: methyl-accepting chemotaxis (MCP) signaling domain protein [K03406]
* N296_181: methyl-accepting chemotaxis (MCP) signaling domain protein [K03406]
* N296_185: methyl-accepting chemotaxis (MCP) signaling domain protein [K03406]
* N296_1992: sensory box protein [K03406]
* N296_2636: methyl-accepting chemotaxis (MCP) signaling domain protein [K03406]
* N296_2650: methyl-accepting chemotaxis (MCP) signaling domain protein [K03406]
* N296_2732: methyl-accepting chemotaxis (MCP) signaling domain protein [K03406]
* N296_2734: methyl-accepting chemotaxis (MCP) signaling domain protein [K03406]
* N296_3023: methyl-accepting chemotaxis (MCP) signaling domain protein [K03406]
* N296_4430: methyl-accepting chemotaxis (MCP) signaling domain protein [K03406]
* N296_4448: methyl-accepting chemotaxis (MCP) signaling domain protein [K03406]
* N296_4450: methyl-accepting chemotaxis (MCP) signaling domain protein [K03406]
* N296_4451: methyl-accepting chemotaxis (MCP) signaling domain protein [K03406]
* N296_4666: methyl-accepting chemotaxis (MCP) signaling domain protein [K03406]
* N296_4786: methyl-accepting chemotaxis (MCP) signaling domain protein [K03406]
* N296_5014: methyl-accepting chemotaxis (MCP) signaling domain protein [K03406]
* N296_5085: methyl-accepting chemotaxis (MCP) signaling domain protein [K03406]
* N296_5245: methyl-accepting chemotaxis (MCP) signaling domain protein [K03406]
* N296_1605: sensory box protein [K03776]
* N296_1504: cheW-like domain protein [K03408]
* N296_1505: cheW-like domain protein [K03408]
* N296_182: cheW-like domain protein [K03408]
* N296_183: signal transducing histidine kinase, homodimeric domain protein [K03407; EC 2.7.13.3]
* cheY (N296_1497): chemotaxis protein CheY [K03413]
* N296_184: response regulator [K03413]
* cheB1 (N296_1500): response regulator [K03412; EC 3.1.1.61, 3.5.1.44]
* cheB2 (N296_178): response regulator [K03412; EC 3.1.1.61, 3.5.1.44]
* N296_3468: cheW-like domain protein [K03415]
* N296_423: cheR methyltransferase, all-alpha domain protein [K02661]
* N296_422: methyl-accepting chemotaxis (MCP) signaling domain protein [K02660]
* N296_421: cheW-like domain protein [K02659]
* N296_424: cheW-like domain protein [K06596]
* N296_419: response regulator [K02657]
* N296_420: response regulator [K02658]
* N296_425: cheB methylesterase family protein [K06597]
* N296_426: cheW-like domain protein [K06598]
* N296_3830: cheR methyltransferase, SAM binding domain protein [K13486]
* N296_3832: methyl-accepting chemotaxis (MCP) signaling domain protein [K13487]
* N296_3831: cheW-like domain protein [K13488]
* N296_3829: cheW-like domain protein [K13489]
* N296_3828: cheW-like domain protein [K13490]
* N296_3827: cheB methylesterase family protein [K13491; EC 3.1.1.61]
* N296_3826: diguanylate cyclase domain protein [K11444; EC 2.7.7.65]
* N296_3903: bacterial extracellular solute-binding, 7 family protein [K11688]
* N296_4768: TRAP transporter solute receptor, DctP family protein [K11688]
* N296_5344: TRAP transporter solute receptor, DctP family protein [K11688]
* N296_912: TRAP transporter solute receptor, DctP family protein [K11688]
* N296_3904: tripartite ATP-independent periplasmic transporter, DctQ component family protein [K11689]
* N296_5345: tripartite ATP-independent periplasmic transporter, DctQ component family protein [K11689]
* N296_913: tripartite ATP-independent periplasmic transporter, DctQ component family protein [K11689]
* N296_3905: TRAP transporter, DctM subunit [K11690]
* N296_5346: TRAP transporter, DctM subunit [K11690]
* N296_914: TRAP transporter, DctM subunit [K11690]
* N296_1134: AAA domain family protein [K10941]
* N296_1135: sensory box protein [K10942; EC 2.7.13.3]
* N296_1136: bacterial regulatory, Fis family protein [K10943]
* N296_1376: his Kinase A domain protein [K17060; EC 2.7.13.3]
* N296_1375: AAA domain family protein [K17061]
* N296_1379: ABC transporter family protein [K10004; EC 7.4.2.1]
* N296_1380: amino ABC transporter, permease, 3-TM region, His/Glu/Gln/Arg/opine family domain protein [K10002]
* N296_1381: amino ABC transporter, permease, 3-TM region, His/Glu/Gln/Arg/opine family domain protein [K10003]
* N296_1382: bacterial extracellular solute-binding s, 3 family protein [K10001]
* ansB (N296_1377): glutaminase-asparaginase [K05597; EC 3.5.1.38]
* N296_281: cyclic nucleotide-binding domain protein [K10914]
* vfr (N296_666): cyclic AMP receptor-like protein [K10914]
* glsA (N296_1683): glutaminase A [K01425; EC 3.5.1.2]
* N296_4640: his Kinase A domain protein [K15011; EC 2.7.13.3]
* N296_4639: bacterial regulatory, Fis family protein [K15012]
* petA (N296_4576): ubiquinol-cytochrome c reductase, iron-sulfur subunit [K00411; EC 7.1.1.8]
* N296_4575: hypothetical protein [K00412]
* N296_4574: cytochrome C1 family protein [K00413]
* nirM (N296_530): cytochrome c-551 [K08738]
* ccoN (N296_1597): cytochrome c oxidase, cbb3-type, subunit I [K00404; EC 7.1.1.9]
* ccoN (N296_1601): cytochrome c oxidase, cbb3-type, subunit I [K00404; EC 7.1.1.9]
* ccoN (N296_1913): cytochrome c oxidase, cbb3-type, subunit I [K00404; EC 7.1.1.9]
* ccoN (N296_4265): cytochrome c oxidase, cbb3-type, subunit I [K00404; EC 7.1.1.9]
* ccoO (N296_1596): cytochrome c oxidase, cbb3-type, subunit II [K00405]
* ccoO (N296_1600): cytochrome c oxidase, cbb3-type, subunit II [K00405]
* N296_1595: cbb3-type cytochrome oxidase component FixQ family protein [K00407]
* N296_1599: cbb3-type cytochrome oxidase component FixQ family protein [K00407]
* ccoP (N296_1594): cytochrome c oxidase, cbb3-type, subunit III [K00406]
* ccoP (N296_1598): cytochrome c oxidase, cbb3-type, subunit III [K00406]
* N296_4059: bacterial Cytochrome Ubiquinol Oxidase family protein [K00425; EC 7.1.1.7]
* cydB (N296_4058): cytochrome d ubiquinol oxidase, subunit II [K00426; EC 7.1.1.7]
* N296_4276: outer membrane efflux family protein [K12340]
* N296_4743: outer membrane efflux family protein [K12340]
* N296_5146: type I secretion outer membrane, TolC family protein [K12340]
* N296_3083: low molecular weight phosphotyrosine phosphatase family protein [K25307; EC 3.1.3.48]
* N296_3599: autoinducer synthetase family protein [K13061; EC 2.3.1.184]
* N296_1973: RNA polymerase sigma factor, sigma-70 family protein [K23514]
* N296_2114: RNA polymerase sigma factor, sigma-70 family protein [K23514]
* N296_2539: putative RNA polymerase sigma factor fecI [K23514]
* N296_4028: RNA polymerase sigma factor, sigma-70 family protein [K23514]
* N296_484: RNA polymerase sigma factor, sigma-70 family protein [K23514]
* N296_1341: fecR family protein [K07165]
* N296_156: fecR family protein [K07165]
* N296_1972: fecR family protein [K07165]
* N296_2115: fecR family protein [K07165]
* N296_2159: fecR family protein [K07165]
* N296_2538: fecR family protein [K07165]
* N296_3530: fecR family protein [K07165]
* N296_4029: fecR family protein [K07165]
* N296_483: fecR family protein [K07165]
* N296_5065: fecR family protein [K07165]
* N296_2926: his Kinase A domain protein [K20973; EC 2.7.13.3]
* N296_1656: HAMP domain protein [K20974; EC 2.7.13.3]
* N296_2038: sensory box protein [K20975; EC 2.7.13.3]
* N296_3464: hpt domain protein [K20976]
* N296_3465: stage II sporulation E family protein [K20977]
* N296_3466: STAS domain protein [K20978]
* flgM (N296_3470): flagellar biosynthesis anti-sigma factor FlgM [K02398]
